Path2Models BMID000000141824: Novobiocin biosynthesis
Organism: Campylobacter concisus (strain 13826)
2 reactions and 5 genes.
The model assigns no subsystems; reactions are grouped by the KEGG pathway of their KEGG reaction, so a group may be only a fragment of its pathway. Arrows are two-way because the pipeline did not curate directions.

1. L-tyrosine:2-oxoglutarate aminotransferase (MNXR32524_i), EC 2.6.1.1, 2.6.1.5, 2.6.1.57, 2.6.1.9
   2-oxoglutarate + L-tyrosine zwitterion ⇌ 3-(4-hydroxyphenyl)pyruvate + L-glutamate  (intracellular)
   Genes: CCC13826_1274 or CCC13826_1590

2. Prephenate:NAD+ oxidoreductase(decarboxylating) (MNXR4402_i), EC 1.3.1.12, 1.3.1.43, 1.3.1.52
   prephenate + NAD(+) ⇌ NADH(2-) + CO(2) + 3-(4-hydroxyphenyl)pyruvate  (intracellular)
   Genes: CCC13826_0943 or MetaCyc_GHAC_946_MONOMER or MetaCyc_GHAC_498_MONOMER

Genes: CCC13826_1274, CCC13826_1590, CCC13826_0943, MetaCyc_GHAC_946_MONOMER, MetaCyc_GHAC_498_MONOMER